blankName (saracardoso/Metabolic_Models): Keratan sulfate degradation
Organism: Homo sapiens
76 reactions and 13 genes.

- H2O + keratan sulfate I -> 6-deoxy-L-galactose + keratan sulfate I, degradation product 1 in the extracellular. MAR07373 (EC 3.2.1.51), encoded by FUCA2 or FUCA1. Closed in the default model.
- H2O + keratan sulfate I -> 6-deoxy-L-galactose + keratan sulfate I, degradation product 1 in the lysosome. MAR07375 (EC 3.2.1.51), encoded by FUCA2 or FUCA1.
- H2O + keratan sulfate I, degradation product 1 -> [protein]-L-asparagine + keratan sulfate I, degradation product 2 in the lysosome. MAR07376 (EC 3.5.1.26), encoded by AGA.
- H2O + keratan sulfate I, degradation product 2 -> keratan sulfate I, degradation product 3 + N-acetylglucosamine in the lysosome. MAR07377 (EC 3.2.1.96), encoded by ENGASE.
- H2O + keratan sulfate I, degradation product 3 -> keratan sulfate I, degradation product 4 + N-acetylneuraminate in the lysosome. MAR07378 (EC 3.1.6.4, 3.2.1.18, 3.2.1.23, 3.4.16.5), encoded by CTSA and GALNS and GLB1 and NEU1.
- H2O + keratan sulfate I, degradation product 4 -> H+ + keratan sulfate I, degradation product 5 + sulfate in the lysosome. MAR07379 (EC 3.1.6.4, 3.2.1.18, 3.2.1.23, 3.4.16.5), encoded by CTSA and GALNS and GLB1 and NEU1.
- 2 H2O + keratan sulfate I, degradation product 5 -> 2 galactose + keratan sulfate I, degradation product 6 in the lysosome. MAR07380 (EC 3.1.6.4, 3.2.1.18, 3.2.1.23, 3.4.16.5), encoded by CTSA and GALNS and GLB1 and NEU1.
- H2O + keratan sulfate I, degradation product 6 -> H+ + keratan sulfate I, degradation product 7 + sulfate in the lysosome. MAR07381 (EC 3.1.6.14), encoded by GNS.
- 2 H2O + keratan sulfate I, degradation product 7 -> keratan sulfate I, degradation product 8 + 2 N-acetylglucosamine in the lysosome. MAR07383 (EC 3.2.1.52), encoded by HEXB or HEXD or HEXA.
- H2O + keratan sulfate I, degradation product 8 -> galactose + keratan sulfate I, degradation product 9 in the lysosome. MAR07384 (EC 3.1.6.4, 3.2.1.18, 3.2.1.23, 3.4.16.5), encoded by CTSA and GALNS and GLB1 and NEU1.
- H2O + keratan sulfate I, degradation product 9 -> H+ + keratan sulfate I, degradation product 10 + sulfate in the lysosome. MAR07385 (EC 3.1.6.14), encoded by GNS.
- H2O + keratan sulfate I, degradation product 10 -> keratan sulfate I, degradation product 11 + N-acetylglucosamine in the lysosome. MAR07386 (EC 3.2.1.52), encoded by HEXB or HEXD or HEXA.
- H2O + keratan sulfate I, degradation product 11 -> galactose + keratan sulfate I, degradation product 12 in the lysosome. MAR07388 (EC 3.1.6.4, 3.2.1.18, 3.2.1.23, 3.4.16.5), encoded by CTSA and GALNS and GLB1 and NEU1.
- H2O + keratan sulfate I, degradation product 12 -> H+ + keratan sulfate I, degradation product 13 + sulfate in the lysosome. MAR07389 (EC 3.1.6.14), encoded by GNS.
- H2O + keratan sulfate I, degradation product 13 -> keratan sulfate I, degradation product 14 + N-acetylglucosamine in the lysosome. MAR07390 (EC 3.2.1.52), encoded by HEXB or HEXD or HEXA.
- H2O + keratan sulfate I, degradation product 14 -> galactose + keratan sulfate I, degradation product 15 in the lysosome. MAR07392 (EC 3.1.6.4, 3.2.1.18, 3.2.1.23, 3.4.16.5), encoded by CTSA and GALNS and GLB1 and NEU1.
- H2O + keratan sulfate I, degradation product 15 -> H+ + keratan sulfate I, degradation product 16 + sulfate in the lysosome. MAR07393 (EC 3.1.6.14), encoded by GNS.
- H2O + keratan sulfate I, degradation product 16 -> keratan sulfate I, degradation product 17 + N-acetylglucosamine in the lysosome. MAR07394 (EC 3.2.1.52), encoded by HEXB or HEXD or HEXA.
- H2O + keratan sulfate I, degradation product 17 -> galactose + keratan sulfate I, degradation product 18 in the lysosome. MAR07396 (EC 3.1.6.4, 3.2.1.18, 3.2.1.23, 3.4.16.5), encoded by CTSA and GALNS and GLB1 and NEU1.
- H2O + keratan sulfate I, degradation product 18 -> H+ + keratan sulfate I, degradation product 19 + sulfate in the lysosome. MAR07397 (EC 3.1.6.14), encoded by GNS.
- H2O + keratan sulfate I, degradation product 19 -> keratan sulfate I, degradation product 20 + N-acetylglucosamine in the lysosome. MAR07399 (EC 3.2.1.52), encoded by HEXB or HEXD or HEXA.
- H2O + keratan sulfate I, degradation product 20 -> galactose + keratan sulfate I, degradation product 21 in the lysosome. MAR07400 (EC 3.1.6.4, 3.2.1.18, 3.2.1.23, 3.4.16.5), encoded by CTSA and GALNS and GLB1 and NEU1.
- H2O + keratan sulfate I, degradation product 21 -> H+ + keratan sulfate I, degradation product 22 + sulfate in the lysosome. MAR07401 (EC 3.1.6.14), encoded by GNS.
- H2O + keratan sulfate I, degradation product 22 -> keratan sulfate I, degradation product 23 + N-acetylglucosamine in the lysosome. MAR07402 (EC 3.2.1.52), encoded by HEXB or HEXD or HEXA.
- H2O + keratan sulfate I, degradation product 23 -> galactose + keratan sulfate I, degradation product 24 in the lysosome. MAR07404 (EC 3.1.6.4, 3.2.1.18, 3.2.1.23, 3.4.16.5), encoded by CTSA and GALNS and GLB1 and NEU1.
- H2O + keratan sulfate I, degradation product 24 -> H+ + keratan sulfate I, degradation product 25 + sulfate in the lysosome. MAR07405 (EC 3.1.6.14), encoded by GNS.
- H2O + keratan sulfate I, degradation product 25 -> keratan sulfate I, degradation product 26 + N-acetylglucosamine in the lysosome. MAR07406 (EC 3.2.1.52), encoded by HEXB or HEXD or HEXA.
- H2O + keratan sulfate I, degradation product 26 -> galactose + keratan sulfate I, degradation product 27 in the lysosome. MAR07408 (EC 3.1.6.4, 3.2.1.18, 3.2.1.23, 3.4.16.5), encoded by CTSA and GALNS and GLB1 and NEU1.
- H2O + keratan sulfate I, degradation product 27 -> H+ + keratan sulfate I, degradation product 28 + sulfate in the lysosome. MAR07409 (EC 3.1.6.14), encoded by GNS.
- H2O + keratan sulfate I, degradation product 28 -> keratan sulfate I, degradation product 29 + N-acetylglucosamine in the lysosome. MAR07410 (EC 3.2.1.52), encoded by HEXB or HEXD or HEXA.
- H2O + keratan sulfate I, degradation product 29 -> galactose + keratan sulfate I, degradation product 30 in the lysosome. MAR07412 (EC 3.1.6.4, 3.2.1.18, 3.2.1.23, 3.4.16.5), encoded by CTSA and GALNS and GLB1 and NEU1.
- H2O + keratan sulfate I, degradation product 30 -> H+ + keratan sulfate I, degradation product 31 + sulfate in the lysosome. MAR07413 (EC 3.1.6.14), encoded by GNS.
- H2O + keratan sulfate I, degradation product 31 -> keratan sulfate I, degradation product 32 + N-acetylglucosamine in the lysosome. MAR07414 (EC 3.2.1.52), encoded by HEXB or HEXD or HEXA.
- H2O + keratan sulfate I, degradation product 32 -> galactose + keratan sulfate I, degradation product 33 in the lysosome. MAR07416 (EC 3.1.6.4, 3.2.1.18, 3.2.1.23, 3.4.16.5), encoded by CTSA and GALNS and GLB1 and NEU1.
- H2O + keratan sulfate I, degradation product 33 -> H+ + keratan sulfate I, degradation product 34 + sulfate in the lysosome. MAR07417 (EC 3.1.6.14), encoded by GNS.
- H2O + keratan sulfate I, degradation product 34 -> keratan sulfate I, degradation product 35 + N-acetylglucosamine in the lysosome. MAR07419 (EC 3.2.1.52), encoded by HEXB or HEXD or HEXA.
- H2O + keratan sulfate I, degradation product 35 -> galactose + keratan sulfate I, degradation product 36 in the lysosome. MAR07420 (EC 3.1.6.4, 3.2.1.18, 3.2.1.23, 3.4.16.5), encoded by CTSA and GALNS and GLB1 and NEU1.
- H2O + keratan sulfate I, degradation product 36 -> H+ + keratan sulfate I, degradation product 37 + sulfate in the lysosome. MAR07421 (EC 3.1.6.14), encoded by GNS.
- H2O + keratan sulfate I, degradation product 37 -> keratan sulfate I, degradation product 38 + N-acetylglucosamine in the lysosome. MAR07422 (EC 3.2.1.52), encoded by HEXB or HEXD or HEXA.
- H2O + keratan sulfate I, degradation product 38 -> galactose + keratan sulfate I, degradation product 39 in the lysosome. MAR07424 (EC 3.1.6.4, 3.2.1.18, 3.2.1.23, 3.4.16.5), encoded by CTSA and GALNS and GLB1 and NEU1.
- H2O + keratan sulfate I, degradation product 39 -> keratan sulfate I, degradation product 40 + N-acetylglucosamine in the lysosome. MAR07425 (EC 3.2.1.52), encoded by HEXB or HEXD or HEXA.
- H2O + keratan sulfate I, degradation product 40 -> galactose + keratan sulfate I, degradation product 41 in the lysosome. MAR07426 (EC 3.1.6.4, 3.2.1.18, 3.2.1.23, 3.4.16.5), encoded by CTSA and GALNS and GLB1 and NEU1.
- H2O + keratan sulfate I, degradation product 41 -> (alpha-D-mannosyl)2-beta-D-mannosyl-N-acetylglucosamine + N-acetylglucosamine in the lysosome. MAR07427 (EC 3.2.1.52), encoded by HEXB or HEXD or HEXA.
- 2 H2O + keratan sulfate I, degradation product 36 -> H+ + keratan sulfate I, degradation product 38 + N-acetylglucosamine + sulfate in the lysosome. MAR07423 (EC 3.2.1.52), encoded by HEXB or HEXD or HEXA.
- 2 H2O + keratan sulfate I, degradation product 33 -> H+ + keratan sulfate I, degradation product 35 + N-acetylglucosamine + sulfate in the lysosome. MAR07418 (EC 3.2.1.52), encoded by HEXB or HEXD or HEXA.
- 2 H2O + keratan sulfate I, degradation product 30 -> H+ + keratan sulfate I, degradation product 32 + N-acetylglucosamine + sulfate in the lysosome. MAR07415 (EC 3.2.1.52), encoded by HEXB or HEXD or HEXA.
- 2 H2O + keratan sulfate I, degradation product 27 -> H+ + keratan sulfate I, degradation product 29 + N-acetylglucosamine + sulfate in the lysosome. MAR07411 (EC 3.2.1.52), encoded by HEXB or HEXD or HEXA.
- 2 H2O + keratan sulfate I, degradation product 24 -> H+ + keratan sulfate I, degradation product 26 + N-acetylglucosamine + sulfate in the lysosome. MAR07407 (EC 3.2.1.52), encoded by HEXB or HEXD or HEXA.
- 2 H2O + keratan sulfate I, degradation product 21 -> H+ + keratan sulfate I, degradation product 23 + N-acetylglucosamine + sulfate in the lysosome. MAR07403 (EC 3.2.1.52), encoded by HEXB or HEXD or HEXA.
- 2 H2O + keratan sulfate I, degradation product 18 -> H+ + keratan sulfate I, degradation product 20 + N-acetylglucosamine + sulfate in the lysosome. MAR07398 (EC 3.2.1.52), encoded by HEXB or HEXD or HEXA.
- 2 H2O + keratan sulfate I, degradation product 15 -> H+ + keratan sulfate I, degradation product 17 + N-acetylglucosamine + sulfate in the lysosome. MAR07395 (EC 3.2.1.52), encoded by HEXB or HEXD or HEXA.
- 2 H2O + keratan sulfate I, degradation product 12 -> H+ + keratan sulfate I, degradation product 14 + N-acetylglucosamine + sulfate in the lysosome. MAR07391 (EC 3.2.1.52), encoded by HEXB or HEXD or HEXA.
- 2 H2O + keratan sulfate I, degradation product 9 -> H+ + keratan sulfate I, degradation product 11 + N-acetylglucosamine + sulfate in the lysosome. MAR07387 (EC 3.2.1.52), encoded by HEXB or HEXD or HEXA.
- 3 H2O + keratan sulfate I, degradation product 6 -> H+ + keratan sulfate I, degradation product 8 + 2 N-acetylglucosamine + sulfate in the lysosome. MAR07382 (EC 3.2.1.52), encoded by HEXB or HEXD or HEXA.
- H2O + keratan sulfate II (core 2-linked) -> keratan sulfate II (core 2-linked), degradation product 1 + N-acetylneuraminate in the lysosome. MAR07455 (EC 3.1.6.4, 3.2.1.18, 3.2.1.23, 3.4.16.5), encoded by CTSA and GALNS and GLB1 and NEU1.
- H2O + keratan sulfate II (core 2-linked), degradation product 1 -> H+ + keratan sulfate II (core 2-linked), degradation product 2 + sulfate in the lysosome. MAR07456 (EC 3.1.6.4, 3.2.1.18, 3.2.1.23, 3.4.16.5), encoded by CTSA and GALNS and GLB1 and NEU1.
- 2 H2O + keratan sulfate II (core 2-linked), degradation product 2 -> 2 galactose + keratan sulfate II (core 2-linked), degradation product 3 in the lysosome. MAR07457 (EC 3.1.6.4, 3.2.1.18, 3.2.1.23, 3.4.16.5), encoded by CTSA and GALNS and GLB1 and NEU1.
- H2O + keratan sulfate II (core 2-linked), degradation product 3 -> H+ + keratan sulfate II (core 2-linked), degradation product 4 + sulfate in the lysosome. MAR07458 (EC 3.1.6.14), encoded by GNS.
- H2O + keratan sulfate II (core 2-linked), degradation product 4 -> keratan sulfate II (core 2-linked), degradation product 5 + N-acetylglucosamine in the lysosome. MAR07460 (EC 3.2.1.52), encoded by HEXB or HEXD or HEXA.
- H2O + keratan sulfate II (core 2-linked), degradation product 5 -> galactose + keratan sulfate II (core 2-linked), degradation product 6 in the lysosome. MAR07461 (EC 3.1.6.4, 3.2.1.18, 3.2.1.23, 3.4.16.5), encoded by CTSA and GALNS and GLB1 and NEU1.
- 2 H2O + keratan sulfate II (core 2-linked), degradation product 6 -> H+ + keratan sulfate II (core 2-linked), degradation product 8 + N-acetylglucosamine + sulfate in the lysosome. MAR07462 (EC 3.2.1.52), encoded by HEXB or HEXD or HEXA.
- H2O + keratan sulfate II (core 2-linked), degradation product 8 -> galactose + keratan sulfate II (core 2-linked), degradation product 9 in the lysosome. MAR07465 (EC 3.1.6.4, 3.2.1.18, 3.2.1.23, 3.4.16.5), encoded by CTSA and GALNS and GLB1 and NEU1.
- H2O + keratan sulfate II (core 2-linked), degradation product 9 -> F1alpha + N-acetylglucosamine in the lysosome. MAR07466 (EC 3.2.1.52), encoded by HEXB or HEXD or HEXA.
- F1alpha + H2O -> core 6 + galactose in the lysosome. MAR07467 (EC 3.1.6.4, 3.2.1.18, 3.2.1.23, 3.4.16.5), encoded by CTSA and GALNS and GLB1 and NEU1.
- core 6 + H2O -> N-acetylglucosamine + Tn-antigen in the lysosome. MAR07468, no gene assigned.
- H+ + Tn-antigen + UDP -> [protein]-L-serine + UDP-N-acetyl-D-galactosamine in the lysosome. MAR07469 (EC 3.2.1.49), encoded by NAGA.
- H+ + Tn-antigen + UDP -> UDP-N-acetyl-D-galactosamine + Protein-Linked Serine Or Threonine Residue (O-Glycosylation Site) in the lysosome. N-Acetylgalactosaminidase, Alpha- (EC 3.2.1.49), encoded by NAGA. PMID 2174888, 2551294. Closed in the default model.
- H2O + keratan sulfate II (core 2-linked), degradation product 6 -> H+ + keratan sulfate II (core 2-linked), degradation product 7 + sulfate in the lysosome. MAR07463 (EC 3.1.6.14), encoded by GNS.
- H2O + keratan sulfate II (core 2-linked), degradation product 7 -> keratan sulfate II (core 2-linked), degradation product 8 + N-acetylglucosamine in the lysosome. MAR07464 (EC 3.2.1.52), encoded by HEXB or HEXD or HEXA.
- 2 H2O + keratan sulfate II (core 2-linked), degradation product 3 -> H+ + keratan sulfate II (core 2-linked), degradation product 5 + N-acetylglucosamine + sulfate in the lysosome. MAR07459 (EC 3.2.1.52), encoded by HEXB or HEXD or HEXA.
- H2O + keratan sulfate II (core 4-linked) -> keratan sulfate II (core 4-linked), degradation product 1 + N-acetylneuraminate in the lysosome. MAR07484 (EC 3.1.6.4, 3.2.1.18, 3.2.1.23, 3.4.16.5), encoded by CTSA and GALNS and GLB1 and NEU1.
- H2O + keratan sulfate II (core 4-linked), degradation product 1 -> H+ + keratan sulfate II (core 4-linked), degradation product 2 + sulfate in the lysosome. MAR07485 (EC 3.1.6.4, 3.2.1.18, 3.2.1.23, 3.4.16.5), encoded by CTSA and GALNS and GLB1 and NEU1.
- 2 H2O + keratan sulfate II (core 4-linked), degradation product 2 -> 2 galactose + keratan sulfate II (core 4-linked), degradation product 3 in the lysosome. MAR07486 (EC 3.1.6.4, 3.2.1.18, 3.2.1.23, 3.4.16.5), encoded by CTSA and GALNS and GLB1 and NEU1.
- H2O + keratan sulfate II (core 4-linked), degradation product 3 -> H+ + keratan sulfate II (core 4-linked), degradation product 4 + sulfate in the lysosome. MAR07487 (EC 3.1.6.14), encoded by GNS.
- 2 H2O + keratan sulfate II (core 4-linked), degradation product 4 -> keratan sulfate II (core 2-linked), degradation product 5 + 2 N-acetylglucosamine in the lysosome. MAR07489 (EC 3.2.1.52), encoded by HEXB or HEXD or HEXA.
- 3 H2O + keratan sulfate II (core 4-linked), degradation product 3 -> H+ + keratan sulfate II (core 2-linked), degradation product 5 + 2 N-acetylglucosamine + sulfate in the lysosome. MAR07488 (EC 3.2.1.52), encoded by HEXB or HEXD or HEXA.